One subsystem of BiGGr 1392854_3, a genome-scale metabolic model of Escherichia coli M8 (genome 1392854.3): 132 reactions and 102 genes.
The model file names no subsystems; reactions are grouped by the subsystem or pathway that their identifiers have in BiGG, VMH, KEGG or MetaCyc, so a group may be only a fragment of its pathway.

- N-Acetylmuramate [extracellular space] => N-Acetylmuramate [periplasm]. N-acetylmuramate transport via diffusion (extracellular to periplasm), encoded by MCKOFHNF_00323 or MCKOFHNF_01061 or MCKOFHNF_01585 or MCKOFHNF_02538.
- N-Acetylmuramate [periplasm] + phosphonatoenolpyruvate [cytosol] => N-acetyl-beta-muramate 6-phosphate [cytosol] + pyruvate [cytosol]. N-acetylmuramate transport via PEP:Pyr PTS (periplasm), encoded by MCKOFHNF_02716 and MCKOFHNF_02715 and MCKOFHNF_02714 and MCKOFHNF_02727.
- nitrate [periplasm] + ubiquinol-8 [cytosol] => H2O [periplasm] + nitrite [periplasm] + ubiquinone-8 [cytosol]. Nitrate reductase (Ubiquinol-8), encoded by MCKOFHNF_02527 and MCKOFHNF_02524 and MCKOFHNF_02526 and MCKOFHNF_02528 and MCKOFHNF_02525.
- 2 hydron [periplasm] + 3 menaquinol-8 [cytosol] + nitrite [periplasm] => 2 H2O [periplasm] + 3 menaquinone-8 [cytosol] + ammonium [periplasm]. Nitrite Reductase (Menaquinole-8, periplasm), encoded by MCKOFHNF_04610 and MCKOFHNF_04611 and MCKOFHNF_04612 and MCKOFHNF_04613.
- Periplasmic protein disulfide isomerase I (reduced) [periplasm] + menaquinone-8 [cytosol] => Periplasmic protein disulfide isomerase I (oxidized) [periplasm] + menaquinol-8 [cytosol]. DsbA protein reoxidation reaction (anaerobic), encoded by MCKOFHNF_01361 and MCKOFHNF_04320.
- 2 hydron [cytosol] + menaquinol-8 [cytosol] + nitrate [cytosol] => H2O [cytosol] + 2 hydron [periplasm] + menaquinone-8 [cytosol] + nitrite [cytosol]. Nitrate reductase (Menaquinol-8) (periplasm), encoded by (MCKOFHNF_01672 and MCKOFHNF_01673 and MCKOFHNF_01671 and MCKOFHNF_01670) or (MCKOFHNF_01462 and MCKOFHNF_01465 and MCKOFHNF_01464 and MCKOFHNF_01463).
- hydron [periplasm] + thymidine [periplasm] <=> hydron [cytosol] + thymidine [cytosol]. thymidine transport in via proton symport (periplasm), encoded by MCKOFHNF_02704.
- adenosine [periplasm] + hydron [periplasm] <=> adenosine [cytosol] + hydron [cytosol]. adenosine transport in via proton symport (periplasm), encoded by MCKOFHNF_02704.
- cytidine [periplasm] + hydron [periplasm] <=> cytidine [cytosol] + hydron [cytosol]. cytidine transport in via proton symport (periplasm), encoded by MCKOFHNF_02704.
- 2 hydron [cytosol] + nitrate [cytosol] + ubiquinol-8 [cytosol] => H2O [cytosol] + 2 hydron [periplasm] + nitrite [cytosol] + ubiquinone-8 [cytosol]. Nitrate reductase (Ubiquinol-8) (periplasm), encoded by (MCKOFHNF_01672 and MCKOFHNF_01673 and MCKOFHNF_01671 and MCKOFHNF_01670) or (MCKOFHNF_01462 and MCKOFHNF_01465 and MCKOFHNF_01464 and MCKOFHNF_01463).
- Coprogen [extracellular space] + hydron [periplasm] => Coprogen [periplasm] + hydron [cytosol]. Coprogen transport via ton system (extracellular), encoded by MCKOFHNF_01231 and MCKOFHNF_01487 and MCKOFHNF_03460 and MCKOFHNF_03461.
- ATP(4-) [cytosol] + Coprogen [periplasm] + H2O [cytosol] => ADP(3-) [cytosol] + Coprogen [cytosol] + hydron [cytosol] + phosphate [cytosol]. Coprogen transport via ABC system (periplasm), encoded by MCKOFHNF_00148 and MCKOFHNF_00150 and MCKOFHNF_00149.
- Fe-enterobactin [extracellular space] + hydron [periplasm] => Fe-enterobactin [periplasm] + hydron [cytosol]. Fe-enterobactin transport via ton system (extracellular), encoded by MCKOFHNF_00715 and MCKOFHNF_01487 and MCKOFHNF_03460 and MCKOFHNF_03461.
- ATP(4-) [cytosol] + Fe-enterobactin [periplasm] + H2O [cytosol] => ADP(3-) [cytosol] + Fe-enterobactin [cytosol] + hydron [cytosol] + phosphate [cytosol]. Fe-enterobactin transport via ABC system (periplasm), encoded by MCKOFHNF_00721 and MCKOFHNF_00725 and MCKOFHNF_00722 and MCKOFHNF_00720.
- Ferroxamine minus Fe(3) [periplasm] + hydron [periplasm] => Ferroxamine minus Fe(3) [extracellular space] + hydron [cytosol]. Ferroxamine (minus Fe3) secretion (to extracellular), no gene assigned.
- Fe(III)hydoxamate, unloaded [periplasm] + hydron [periplasm] => Fe(III)hydoxamate, unloaded [extracellular space] + hydron [cytosol]. Fe(III)hydroxamate unloaded secretion (extracellular), no gene assigned.
- Ferroxamine minus Fe(3) [cytosol] + hydron [periplasm] => Ferroxamine minus Fe(3) [periplasm] + hydron [cytosol]. Ferroxamine (minus Fe3) secretion (to periplasm), no gene assigned.
- Ferrichrome minus Fe(III) [cytosol] + hydron [periplasm] => Ferrichrome minus Fe(III) [periplasm] + hydron [cytosol]. Ferrichrome (minus Fe) secretion (to periplasm), no gene assigned.
- Ferrichrome minus Fe(III) [periplasm] + hydron [periplasm] => Ferrichrome minus Fe(III) [extracellular space] + hydron [cytosol]. Ferrichrome (minus Fe) secretion (to extracellular), no gene assigned.
- 2 hydron [periplasm] + nitrite [periplasm] + 3 ubiquinol-8 [cytosol] => 2 H2O [periplasm] + ammonium [periplasm] + 3 ubiquinone-8 [cytosol]. Nitrite Reductase (Ubiquinole-8, periplasm), encoded by MCKOFHNF_04610 and MCKOFHNF_04611 and MCKOFHNF_04612 and MCKOFHNF_04613.
- N-Acetyl-D-glucosamine(anhydrous)N-Acetylmuramyl-tripeptide [periplasm] + hydron [periplasm] => N-Acetyl-D-glucosamine(anhydrous)N-Acetylmuramyl-tripeptide [cytosol] + hydron [cytosol]. GlcNAc-anhMurNAc tripeptide transport in via proton symport (periplasm), encoded by MCKOFHNF_00525.
- N-Acetyl-D-glucosamine(anhydrous)N-Acetylmuramyl-tetrapeptide [periplasm] + hydron [periplasm] => N-Acetyl-D-glucosamine(anhydrous)N-Acetylmuramyl-tetrapeptide [cytosol] + hydron [cytosol]. GlcNAc-anhMurNAc tetrapeptide transport in via proton symport (periplasm), encoded by MCKOFHNF_00525.
- N-Acetyl-D-glucosamine(anhydrous)N-Acetylmuramic acid [periplasm] + hydron [periplasm] => N-Acetyl-D-glucosamine(anhydrous)N-Acetylmuramic acid [cytosol] + hydron [cytosol]. GlcNAc-anhMurNAc transport in via proton symport (periplasm), encoded by MCKOFHNF_00525.
- Coprogen unloaded (no Fe(III)) [cytosol] + hydron [periplasm] => Coprogen unloaded (no Fe(III)) [periplasm] + hydron [cytosol]. Coprogen unloaded secretion, no gene assigned.
- Coprogen unloaded (no Fe(III)) [periplasm] + hydron [periplasm] => Coprogen unloaded (no Fe(III)) [extracellular space] + hydron [cytosol]. Coprogen unloaded secretion (extracellular), no gene assigned.
- Ferrichrome [extracellular space] + hydron [periplasm] => Ferrichrome [periplasm] + hydron [cytosol]. Ferrichrome transport via ton system (extracellular), encoded by MCKOFHNF_01487 and MCKOFHNF_03460 and MCKOFHNF_03461 and MCKOFHNF_00147.
- ATP(4-) [cytosol] + Ferrichrome [periplasm] + H2O [cytosol] => ADP(3-) [cytosol] + Ferrichrome [cytosol] + hydron [cytosol] + phosphate [cytosol]. Ferrichrome transport via ABC system (periplasm), encoded by MCKOFHNF_00150 and MCKOFHNF_00149 and MCKOFHNF_00148.
- Aerobactin [extracellular space] + hydron [periplasm] => Aerobactin [periplasm] + hydron [cytosol]. Aerobactin transport via ton system (extracellular), no gene assigned.
- Aerobactin [periplasm] + ATP(4-) [cytosol] + H2O [cytosol] => ADP(3-) [cytosol] + Aerobactin [cytosol] + hydron [cytosol] + phosphate [cytosol]. Aerobactin transport via ABC system (periplasm), encoded by MCKOFHNF_00148 and MCKOFHNF_00150 and MCKOFHNF_00149.
- Fe(III)hydroxamate [extracellular space] + hydron [periplasm] => Fe(III)hydroxamate [periplasm] + hydron [cytosol]. Fe(III)hydroxamine transport via ton system (extracellular), encoded by MCKOFHNF_01487 and MCKOFHNF_03460 and MCKOFHNF_03461 and MCKOFHNF_00147.
- ATP(4-) [cytosol] + Fe(III)hydroxamate [periplasm] + H2O [cytosol] => ADP(3-) [cytosol] + Fe(III)hydroxamate [cytosol] + hydron [cytosol] + phosphate [cytosol]. Ferric-dicitrate transport via ABC system (periplasm), encoded by MCKOFHNF_00148 and MCKOFHNF_00149 and MCKOFHNF_00150.
- Fe(III)hydoxamate, unloaded [cytosol] + hydron [periplasm] => Fe(III)hydoxamate, unloaded [periplasm] + hydron [cytosol]. Fe(III)hydroxamate unloaded secretion, no gene assigned.
- Ferric 2,3-dihydroxybenzoylserine [extracellular space] + hydron [periplasm] => Ferric 2,3-dihydroxybenzoylserine [periplasm] + hydron [cytosol]. Ferric 2,3-dihydroxybenzoylserine transport via ton system (extracellular), encoded by (MCKOFHNF_01487 and MCKOFHNF_03460 and MCKOFHNF_03461 and MCKOFHNF_00934) or (MCKOFHNF_01487 and MCKOFHNF_03460 and MCKOFHNF_03461 and MCKOFHNF_02478).
- Generic ferrioxamine-Fe-III [extracellular space] + hydron [periplasm] => Generic ferrioxamine-Fe-III [periplasm] + hydron [cytosol]. Ferroxamine transport via ton system (extracellular), encoded by MCKOFHNF_00147 and MCKOFHNF_01487 and MCKOFHNF_03460 and MCKOFHNF_03461.
- ATP(4-) [cytosol] + Generic ferrioxamine-Fe-III [periplasm] + H2O [cytosol] => ADP(3-) [cytosol] + Generic ferrioxamine-Fe-III [cytosol] + hydron [cytosol] + phosphate [cytosol]. Ferroxamine transport via ABC system (periplasm), encoded by MCKOFHNF_00149 and MCKOFHNF_00150 and MCKOFHNF_00148.
- 2,3-diaminopropionate [periplasm] + hydron [periplasm] => 2,3-diaminopropionate [cytosol] + hydron [cytosol]. 2,3-diaminopropionate transport in via proton symport, no gene assigned.
- Fusidic acid [periplasm] + hydron [periplasm] => Fusidic acid [extracellular space] + hydron [cytosol]. Fusidic acid transport via TolC system, encoded by (MCKOFHNF_00554 and MCKOFHNF_03494 and MCKOFHNF_00553) or (MCKOFHNF_00554 and MCKOFHNF_03494 and MCKOFHNF_02759).
- Fusidic acid [extracellular space] <=> Fusidic acid [periplasm]. Fusidic acid transport via diffusion (extracellular to periplasm), encoded by MCKOFHNF_02538 or MCKOFHNF_01061 or MCKOFHNF_01585 or MCKOFHNF_00323.
- hydron [periplasm] + 3H-indole [periplasm] => hydron [cytosol] + 3H-indole [cytosol]. Indole transport via proton symport, irreversible (periplasm), encoded by MCKOFHNF_03622.
- hydron [periplasm] + 1-O-methyl-Beta-D-glucuronate [periplasm] => hydron [cytosol] + 1-O-methyl-Beta-D-glucuronate [cytosol]. 1-O-methyl-Beta-D-glucuronate transport via proton symport (periplasm), encoded by MCKOFHNF_01798.
- Fe(III)dicitrate [extracellular space] + hydron [periplasm] => Fe(III)dicitrate [periplasm] + hydron [cytosol]. Ferric-dicitrate transport via ton system (extracellular), encoded by GAP.
- ATP(4-) [cytosol] + Fe(III)dicitrate [periplasm] + H2O [cytosol] => ADP(3-) [cytosol] + 2 citrate(3-) [cytosol] + iron(3+) [cytosol] + hydron [cytosol] + phosphate [cytosol]. Iron transport from ferric-dicitrate via ABC system (periplasm), encoded by GAP.
- menaquinol-8 [cytosol] + nitrate [periplasm] => H2O [periplasm] + menaquinone-8 [cytosol] + nitrite [periplasm]. Nitrate reductase (Menaquinol-8) (periplasm), encoded by MCKOFHNF_02528 and MCKOFHNF_02525 and MCKOFHNF_02524.
- L-ascorbic acid [periplasm] + phosphonatoenolpyruvate [cytosol] => L-ascorbate-6-phosphate [cytosol] + pyruvate [cytosol]. L-ascorbate transport via PEP:Pyr PTS (periplasm), encoded by MCKOFHNF_04734 and MCKOFHNF_04732 and MCKOFHNF_02714 and MCKOFHNF_02715 and MCKOFHNF_04733.
- Maltotriose [extracellular space] => Maltotriose [periplasm]. Maltotriose transport via diffusion (extracellular to periplasm) irreversible, encoded by MCKOFHNF_04513.
- ATP(4-) [cytosol] + H2O [cytosol] + Maltotriose [periplasm] => ADP(3-) [cytosol] + hydron [cytosol] + Maltotriose [cytosol] + phosphate [cytosol]. Maltotriose transport via ABC system (periplasm), encoded by MCKOFHNF_04510 and MCKOFHNF_04512 and MCKOFHNF_04509 and MCKOFHNF_04508.
- Maltotetraose [extracellular space] => Maltotetraose [periplasm]. MaltotetraoseMaltotriose transport via diffusion (extracellular to periplasm) irreversible, encoded by MCKOFHNF_04513.
- ATP(4-) [cytosol] + H2O [cytosol] + Maltotetraose [periplasm] => ADP(3-) [cytosol] + hydron [cytosol] + Maltotetraose [cytosol] + phosphate [cytosol]. Maltotetraose transport via ABC system (periplasm), encoded by MCKOFHNF_04509 and MCKOFHNF_04508 and MCKOFHNF_04510 and MCKOFHNF_04512.
- Maltopentaose [extracellular space] => Maltopentaose [periplasm]. MaltopentaoseMaltotriose transport via diffusion (extracellular to periplasm) irreversible, encoded by MCKOFHNF_04513.
- ATP(4-) [cytosol] + H2O [cytosol] + Maltopentaose [periplasm] => ADP(3-) [cytosol] + hydron [cytosol] + Maltopentaose [cytosol] + phosphate [cytosol]. Maltopentaose transport via ABC system (periplasm), encoded by MCKOFHNF_04512 and MCKOFHNF_04508 and MCKOFHNF_04509 and MCKOFHNF_04510.
- Thiosulfate [extracellular space] <=> Thiosulfate [periplasm]. Thiosulfate transport via diffusion (extracellular to periplasm), encoded by MCKOFHNF_00323 or MCKOFHNF_01061 or MCKOFHNF_01585 or MCKOFHNF_02538.
- ATP(4-) [cytosol] + H2O [cytosol] + Thiosulfate [periplasm] => ADP(3-) [cytosol] + hydron [cytosol] + phosphate [cytosol] + Thiosulfate [cytosol]. Thiosulfate transport via ABC system (periplasm), encoded by (MCKOFHNF_02721 and MCKOFHNF_02720 and MCKOFHNF_02722 and MCKOFHNF_04383) or (MCKOFHNF_02720 and MCKOFHNF_02723 and MCKOFHNF_02722 and MCKOFHNF_02721).
- ATP(4-) [cytosol] + H2O [cytosol] + Cold adapted KDO(2)-lipid (A) [cytosol] => ADP(3-) [cytosol] + hydron [cytosol] + Cold adapted KDO(2)-lipid (A) [periplasm] + phosphate [cytosol]. Lipid (cold) A transport via ABC system (periplasm), encoded by MCKOFHNF_01046.
- ATP(4-) [cytosol] + H2O [cytosol] + Cold adapted KDO(2)-lipid (A) [periplasm] => ADP(3-) [cytosol] + hydron [cytosol] + Cold adapted KDO(2)-lipid (A) [extracellular space] + phosphate [cytosol]. Cold lipid A transport via ABC system (periplasm to extracellular), encoded by MCKOFHNF_04805 and MCKOFHNF_04804 and MCKOFHNF_03660 and MCKOFHNF_03662 and MCKOFHNF_03661 and MCKOFHNF_00055 and MCKOFHNF_00774.
- D-Methionine [extracellular space] <=> D-Methionine [periplasm]. D-methionine transport via diffusion (extracellular to periplasm), encoded by MCKOFHNF_00323 or MCKOFHNF_01061 or MCKOFHNF_01585 or MCKOFHNF_02538.
- ATP(4-) [cytosol] + H2O [cytosol] + D-Methionine [periplasm] => ADP(3-) [cytosol] + hydron [cytosol] + D-Methionine [cytosol] + phosphate [cytosol]. D-methionine transport via ABC system (periplasm), encoded by MCKOFHNF_00197 and MCKOFHNF_00198 and MCKOFHNF_00196.
- 1,4-alpha-D-glucan [extracellular space] => 1,4-alpha-D-glucan [periplasm]. 1,4-alpha-D-glucan transport via diffusion (extracellular to periplasm) irreversible, encoded by MCKOFHNF_04513.
- 1,4-alpha-D-glucan [periplasm] + ATP(4-) [cytosol] + H2O [cytosol] => 1,4-alpha-D-glucan [cytosol] + ADP(3-) [cytosol] + hydron [cytosol] + phosphate [cytosol]. 1,4-alpha-D-glucan transport via ABC system (periplasm), encoded by MCKOFHNF_04508 and MCKOFHNF_04510 and MCKOFHNF_04512 and MCKOFHNF_04509.
- L-alanine-D-glutamate-meso-2,6-diaminoheptanedioate-D-alanine [extracellular space] <=> L-alanine-D-glutamate-meso-2,6-diaminoheptanedioate-D-alanine [periplasm]. LalaDgluMdapDala (pentapeptide) transport via diffusion (extracellular to periplasm), encoded by MCKOFHNF_00323 or MCKOFHNF_01061 or MCKOFHNF_01585 or MCKOFHNF_02538.
- L-alanine-D-glutamate-meso-2,6-diaminoheptanedioate-D-alanine [periplasm] + ATP(4-) [cytosol] + H2O [cytosol] => L-alanine-D-glutamate-meso-2,6-diaminoheptanedioate-D-alanine [cytosol] + ADP(3-) [cytosol] + hydron [cytosol] + phosphate [cytosol]. Tetrapeptide (LalaDgluMdapDala) transport via ABC system (periplasm), encoded by (MCKOFHNF_01478 and MCKOFHNF_01482 and MCKOFHNF_01479 and MCKOFHNF_01480 and MCKOFHNF_01481) or (MCKOFHNF_02501 and MCKOFHNF_02504 and MCKOFHNF_02502 and MCKOFHNF_02503).
- L-alanine-D-glutamate-meso-2,6-diaminoheptanedioate [extracellular space] <=> L-alanine-D-glutamate-meso-2,6-diaminoheptanedioate [periplasm]. LalaDgluMdap (tripeptide) transport via diffusion (extracellular to periplasm), encoded by MCKOFHNF_00323 or MCKOFHNF_01061 or MCKOFHNF_01585 or MCKOFHNF_02538.
- L-alanine-D-glutamate-meso-2,6-diaminoheptanedioate [periplasm] + ATP(4-) [cytosol] + H2O [cytosol] => L-alanine-D-glutamate-meso-2,6-diaminoheptanedioate [cytosol] + ADP(3-) [cytosol] + hydron [cytosol] + phosphate [cytosol]. Tripeptide (LalaDgluMdap) transport via ABC system (periplasm), encoded by (MCKOFHNF_01480 and MCKOFHNF_01482 and MCKOFHNF_01479 and MCKOFHNF_01567 and MCKOFHNF_01481) or (MCKOFHNF_02501 and MCKOFHNF_02504 and MCKOFHNF_02502 and MCKOFHNF_02503) or (MCKOFHNF_01480 and MCKOFHNF_01482 and MCKOFHNF_01481 and MCKOFHNF_01479 and MCKOFHNF_01478).
- N-Acetyl-D-glucosamine(anhydrous)N-Acetylmuramic acid [extracellular space] <=> N-Acetyl-D-glucosamine(anhydrous)N-Acetylmuramic acid [periplasm]. GlcNAc-anhMurNAc transport via diffusion (extracellular to periplasm), encoded by MCKOFHNF_00323 or MCKOFHNF_01061 or MCKOFHNF_01585 or MCKOFHNF_02538.
- Undecaprenyl phosphate-4-amino-4-deoxy-L-arabinose [cytosol] => Undecaprenyl phosphate-4-amino-4-deoxy-L-arabinose [periplasm]. Transport (cytoplasm to periplasm), encoded by MCKOFHNF_02572 and MCKOFHNF_02571.
- 2-Acyl-sn-glycero-3-phosphoethanolamine (n-C12:0) [periplasm] => 2-Acyl-sn-glycero-3-phosphoethanolamine (n-C12:0) [cytosol]. 2-Acyl-sn-glycero-3-phosphoethanolamine (n-C12:0) transporter via facilitated diffusion (periplasm), encoded by MCKOFHNF_03195.
- 2-dodecanoyl-sn-glycerol 3-phosphate [periplasm] => 2-dodecanoyl-sn-glycerol 3-phosphate [cytosol]. 2-Acyl-sn-glycero-3-phosphatidate (n-C12:0) transporter via facilitated diffusion (periplasm), encoded by MCKOFHNF_03195.
- 2-Acyl-sn-glycero-3-phosphoglycerol (n-C18:0) [periplasm] => 2-Acyl-sn-glycero-3-phosphoglycerol (n-C18:0) [cytosol]. 2-Acyl-sn-glycero-3-phosphoglycerol (n-C18:0) transporter via facilitated diffusion (periplasm), encoded by MCKOFHNF_03195.
- 2-Acyl-sn-glycero-3-phosphoglycerol (n-C14:1) [periplasm] => 2-Acyl-sn-glycero-3-phosphoglycerol (n-C14:1) [cytosol]. 2-Acyl-sn-glycero-3-phosphoglycerol (n-C14:1) transporter via facilitated diffusion (periplasm), encoded by MCKOFHNF_03195.
- 2-Acyl-sn-glycero-3-phosphoglycerol (n-C16:1) [periplasm] => 2-Acyl-sn-glycero-3-phosphoglycerol (n-C16:1) [cytosol]. 2-Acyl-sn-glycero-3-phosphoglycerol (n-C16:1) transporter via facilitated diffusion (periplasm), encoded by MCKOFHNF_03195.
- 2-Acyl-sn-glycero-3-phosphoglycerol (n-C18:1) [periplasm] => 2-Acyl-sn-glycero-3-phosphoglycerol (n-C18:1) [cytosol]. 2-Acyl-sn-glycero-3-phosphoglycerol (n-C18:1) transporter via facilitated diffusion (periplasm), encoded by MCKOFHNF_03195.
- ATP(4-) [cytosol] + H2O [cytosol] + Phosphatidylglycerol (dihexadec-9-enoyl, n-C16:1) [cytosol] => ADP(3-) [cytosol] + hydron [cytosol] + Phosphatidylglycerol (dihexadec-9-enoyl, n-C16:1) [periplasm] + phosphate [cytosol]. Phosphatidylglycerol transport via ABC system (n-C16:1, periplasm), encoded by MCKOFHNF_01046.
- ATP(4-) [cytosol] + H2O [cytosol] + Phosphatidylglycerophosphate (didodecanoyl, n-C12:0) [cytosol] => ADP(3-) [cytosol] + hydron [cytosol] + Phosphatidylglycerophosphate (didodecanoyl, n-C12:0) [periplasm] + phosphate [cytosol]. Phosphatidylglycerophosphate transport via ABC system (n-C12:0, periplasm), encoded by MCKOFHNF_01046.
- ATP(4-) [cytosol] + H2O [cytosol] + Phosphatidylglycerophosphate (dihexadec-9-enoyl, n-C16:1) [cytosol] => ADP(3-) [cytosol] + hydron [cytosol] + Phosphatidylglycerophosphate (dihexadec-9-enoyl, n-C16:1) [periplasm] + phosphate [cytosol]. Phosphatidylglycerophosphate transport via ABC system (n-C16:1, periplasm), encoded by MCKOFHNF_01046.
- ATP(4-) [cytosol] + H2O [cytosol] + Phosphatidylglycerophosphate (dioctadec-11-enoyl, n-C18:1) [cytosol] => ADP(3-) [cytosol] + hydron [cytosol] + Phosphatidylglycerophosphate (dioctadec-11-enoyl, n-C18:1) [periplasm] + phosphate [cytosol]. Phosphatidylglycerophosphate transport via ABC system (n-C18:1, periplasm), encoded by MCKOFHNF_01046.
- ATP(4-) [cytosol] + H2O [cytosol] + 1,2-didodecanoyl-sn-glycerol 3-phosphate [cytosol] => ADP(3-) [cytosol] + hydron [cytosol] + 1,2-didodecanoyl-sn-glycerol 3-phosphate [periplasm] + phosphate [cytosol]. Phosphatidate transport via ABC system (n-C12:0, periplasm), encoded by MCKOFHNF_01046.
- ATP(4-) [cytosol] + H2O [cytosol] + 1,2-dioctadec-11-enoyl-sn-glycerol 3-phosphate [cytosol] => ADP(3-) [cytosol] + hydron [cytosol] + 1,2-dioctadec-11-enoyl-sn-glycerol 3-phosphate [periplasm] + phosphate [cytosol]. Phosphatidate transport via ABC system (n-C18:1, periplasm), encoded by MCKOFHNF_01046.
- 2-Acyl-sn-glycero-3-phosphoglycerol (n-C14:0) [periplasm] => 2-Acyl-sn-glycero-3-phosphoglycerol (n-C14:0) [cytosol]. 2-Acyl-sn-glycero-3-phosphoglycerol (n-C14:0) transporter via facilitated diffusion (periplasm), encoded by MCKOFHNF_03195.
- 2-Acyl-sn-glycero-3-phosphoglycerol (n-C16:0) [periplasm] => 2-Acyl-sn-glycero-3-phosphoglycerol (n-C16:0) [cytosol]. 2-Acyl-sn-glycero-3-phosphoglycerol (n-C16:0) transporter via facilitated diffusion (periplasm), encoded by MCKOFHNF_03195.
- ATP(4-) [cytosol] + H2O [cytosol] + Phosphatidylglycerol (dihexadecanoyl, n-C16:0) [cytosol] => ADP(3-) [cytosol] + hydron [cytosol] + Phosphatidylglycerol (dihexadecanoyl, n-C16:0) [periplasm] + phosphate [cytosol]. Phosphatidylglycerol transport via ABC system (n-C16:0, periplasm), encoded by MCKOFHNF_01046.
- ATP(4-) [cytosol] + H2O [cytosol] + Phosphatidylglycerophosphate (ditetradecanoyl, n-C14:0) [cytosol] => ADP(3-) [cytosol] + hydron [cytosol] + Phosphatidylglycerophosphate (ditetradecanoyl, n-C14:0) [periplasm] + phosphate [cytosol]. Phosphatidylglycerophosphate transport via ABC system (n-C14:0, periplasm), encoded by MCKOFHNF_01046.
- Maltohexaose [extracellular space] => Maltohexaose [periplasm]. Maltohexaose transport via diffusion (extracellular to periplasm) irreversible, encoded by MCKOFHNF_04513.
- ATP(4-) [cytosol] + H2O [cytosol] + Maltohexaose [periplasm] => ADP(3-) [cytosol] + hydron [cytosol] + Maltohexaose [cytosol] + phosphate [cytosol]. Maltohexaose transport via ABC system (periplasm), encoded by MCKOFHNF_04510 and MCKOFHNF_04508 and MCKOFHNF_04509 and MCKOFHNF_04512.
- 2,3-diaminopropionate [extracellular space] <=> 2,3-diaminopropionate [periplasm]. 2,3-diaminopropionate transport via diffusion, encoded by MCKOFHNF_00323 or MCKOFHNF_01061 or MCKOFHNF_01585 or MCKOFHNF_02538.
- 2 undecaprenyldiphospho-N-acetyl-(N-acetylglucosaminyl)muramoyl-L-alanyl-D-gamma-glutamyl-meso-2,6-diaminopimeloyl-D-alanyl-D-alanine(4-) [cytosol] => 2 hydron [cytosol] + Two linked disacharide pentapeptide murein units (uncrosslinked, middle of chain) [periplasm] + 2 ditrans,polycis-undecaprenyl diphosphate(3-) [cytosol]. Murein polymerizing transglycosylase, encoded by (MCKOFHNF_01199 and MCKOFHNF_00087 and MCKOFHNF_03669) or (MCKOFHNF_03836 and MCKOFHNF_01199 and MCKOFHNF_00087) or (MCKOFHNF_02841 and MCKOFHNF_01199 and MCKOFHNF_00087) or (MCKOFHNF_00146 and MCKOFHNF_01199 and MCKOFHNF_00087).
- Two linked disacharide pentapeptide murein units (uncrosslinked, middle of chain) [periplasm] + undecaprenyldiphospho-N-acetyl-(N-acetylglucosaminyl)muramoyl-L-alanyl-D-gamma-glutamyl-meso-2,6-diaminopimeloyl-D-alanyl-D-alanine(4-) [cytosol] => hydron [cytosol] + Three linked disacharide pentapeptide murein units (uncrosslinked, middle of chain) [periplasm] + ditrans,polycis-undecaprenyl diphosphate(3-) [cytosol]. Murein polymerizing transglycosylase 2 (three linked units), encoded by (MCKOFHNF_00146 and MCKOFHNF_01199 and MCKOFHNF_00087) or (MCKOFHNF_01199 and MCKOFHNF_00087 and MCKOFHNF_03669) or (MCKOFHNF_03836 and MCKOFHNF_01199 and MCKOFHNF_00087) or (MCKOFHNF_02841 and MCKOFHNF_01199 and MCKOFHNF_00087).
- D-glucopyranose [extracellular space] <=> D-glucopyranose [periplasm]. glucose transport via diffusion (extracellular to periplasm), encoded by MCKOFHNF_00323 or MCKOFHNF_01061 or MCKOFHNF_01585 or MCKOFHNF_02538.
- ATP(4-) [cytosol] + Core oligosaccharide lipid A [cytosol] + H2O [cytosol] => ADP(3-) [cytosol] + Core oligosaccharide lipid A [periplasm] + hydron [cytosol] + phosphate [cytosol]. Core oligosaccharide lipid A transport via ABC system (periplasm), encoded by MCKOFHNF_01046.
- ATP(4-) [cytosol] + Core oligosaccharide lipid A [periplasm] + H2O [cytosol] => ADP(3-) [cytosol] + Core oligosaccharide lipid A [extracellular space] + hydron [cytosol] + phosphate [cytosol]. Core oligosaccharide lipid A transport via ABC system (periplasm to extracellular), encoded by MCKOFHNF_00774 and MCKOFHNF_03661 and MCKOFHNF_04805 and MCKOFHNF_03662 and MCKOFHNF_03660 and MCKOFHNF_00055 and MCKOFHNF_04804.
- ATP(4-) [cytosol] + H2O [cytosol] + Phosphatidylethanolamine (ditetradec-7-enoyl, n-C14:1) [cytosol] => ADP(3-) [cytosol] + hydron [cytosol] + Phosphatidylethanolamine (ditetradec-7-enoyl, n-C14:1) [periplasm] + phosphate [cytosol]. Phosphatidylethanolamine transport via ABC system (n-C14:1, periplasm), encoded by MCKOFHNF_01046.
- ATP(4-) [cytosol] + H2O [cytosol] + Phosphatidylethanolamine (dihexadec-9enoyl, n-C16:1) [cytosol] => ADP(3-) [cytosol] + hydron [cytosol] + Phosphatidylethanolamine (dihexadec-9enoyl, n-C16:1) [periplasm] + phosphate [cytosol]. Phosphatidylethanolamine transport via ABC system (n-C16:1, periplasm), encoded by MCKOFHNF_01046.
- ATP(4-) [cytosol] + H2O [cytosol] + Phosphatidylglycerol (ditetradecanoyl, n-C14:0) [cytosol] => ADP(3-) [cytosol] + hydron [cytosol] + Phosphatidylglycerol (ditetradecanoyl, n-C14:0) [periplasm] + phosphate [cytosol]. Phosphatidylglycerol transport via ABC system (n-C14:0, periplasm), encoded by MCKOFHNF_01046.
- ATP(4-) [cytosol] + H2O [cytosol] + Phosphatidylglycerol (ditetradec-7-enoyl, n-C14:1) [cytosol] => ADP(3-) [cytosol] + hydron [cytosol] + Phosphatidylglycerol (ditetradec-7-enoyl, n-C14:1) [periplasm] + phosphate [cytosol]. Phosphatidylglycerol transport via ABC system (n-C14:1, periplasm), encoded by MCKOFHNF_01046.
- ATP(4-) [cytosol] + H2O [cytosol] + Phosphatidylglycerol (dioctadecanoyl, n-C18:0) [cytosol] => ADP(3-) [cytosol] + hydron [cytosol] + Phosphatidylglycerol (dioctadecanoyl, n-C18:0) [periplasm] + phosphate [cytosol]. Phosphatidylglycerol transport via ABC system (n-C18:0, periplasm), encoded by MCKOFHNF_01046.
- ATP(4-) [cytosol] + H2O [cytosol] + Phosphatidylglycerol (dioctadec-11-enoyl, n-C18:1) [cytosol] => ADP(3-) [cytosol] + hydron [cytosol] + Phosphatidylglycerol (dioctadec-11-enoyl, n-C18:1) [periplasm] + phosphate [cytosol]. Phosphatidylglycerol transport via ABC system (n-C18:1, periplasm), encoded by MCKOFHNF_01046.
- ATP(4-) [cytosol] + H2O [cytosol] + Phosphatidylglycerophosphate (ditetradec-7-enoyl, n-C14:1) [cytosol] => ADP(3-) [cytosol] + hydron [cytosol] + Phosphatidylglycerophosphate (ditetradec-7-enoyl, n-C14:1) [periplasm] + phosphate [cytosol]. Phosphatidylglycerophosphate transport via ABC system (n-C14:1, periplasm), encoded by MCKOFHNF_01046.
- ATP(4-) [cytosol] + H2O [cytosol] + Phosphatidylglycerophosphate (dihexadecanoyl, n-C16:0) [cytosol] => ADP(3-) [cytosol] + hydron [cytosol] + Phosphatidylglycerophosphate (dihexadecanoyl, n-C16:0) [periplasm] + phosphate [cytosol]. Phosphatidylglycerophosphate transport via ABC system (n-C16:0, periplasm), encoded by MCKOFHNF_01046.
- ATP(4-) [cytosol] + H2O [cytosol] + Phosphatidylglycerophosphate (dioctadecanoyl, n-C18:0) [cytosol] => ADP(3-) [cytosol] + hydron [cytosol] + Phosphatidylglycerophosphate (dioctadecanoyl, n-C18:0) [periplasm] + phosphate [cytosol]. Phosphatidylglycerophosphate transport via ABC system (n-C18:0, periplasm), encoded by MCKOFHNF_01046.
- ATP(4-) [cytosol] + H2O [cytosol] + Phosphatidylglycerol (didodecanoyl, n-C12:0) [cytosol] => ADP(3-) [cytosol] + hydron [cytosol] + Phosphatidylglycerol (didodecanoyl, n-C12:0) [periplasm] + phosphate [cytosol]. Phosphatidylglycerol transport via ABC system (n-C12:0, periplasm), encoded by MCKOFHNF_01046.
- ATP(4-) [cytosol] + H2O [cytosol] + Phosphatidylethanolamine (ditetradecanoyl, n-C14:0) [cytosol] => ADP(3-) [cytosol] + hydron [cytosol] + Phosphatidylethanolamine (ditetradecanoyl, n-C14:0) [periplasm] + phosphate [cytosol]. Phosphatidylethanolamine transport via ABC system (n-C14:0, periplasm), encoded by MCKOFHNF_01046.
- 2-Acyl-sn-glycero-3-phosphoethanolamine (n-C14:1) [periplasm] => 2-Acyl-sn-glycero-3-phosphoethanolamine (n-C14:1) [cytosol]. 2-Acyl-sn-glycero-3-phosphoethanolamine (n-C14:1) transporter via facilitated diffusion (periplasm), encoded by MCKOFHNF_03195.
- 2-Acyl-sn-glycero-3-phosphoethanolamine (n-C16:1) [periplasm] => 2-Acyl-sn-glycero-3-phosphoethanolamine (n-C16:1) [cytosol]. 2-Acyl-sn-glycero-3-phosphoethanolamine (n-C16:1) transporter via facilitated diffusion (periplasm), encoded by MCKOFHNF_03195.
- 2-hexadec-9-enoyl-sn-glycerol 3-phosphate [periplasm] => 2-hexadec-9-enoyl-sn-glycerol 3-phosphate [cytosol]. 2-Acyl-sn-glycero-3-phosphatidate (n-C16:1) transporter via facilitated diffusion (periplasm), encoded by MCKOFHNF_03195.
- 2-octadec-11-enoyl-sn-glycerol 3-phosphate [periplasm] => 2-octadec-11-enoyl-sn-glycerol 3-phosphate [cytosol]. 2-Acyl-sn-glycero-3-phosphatidate (n-C18:1) transporter via facilitated diffusion (periplasm), encoded by MCKOFHNF_03195.
- 2-Acyl-sn-glycero-3-phosphoglycerol (n-C12:0) [periplasm] => 2-Acyl-sn-glycero-3-phosphoglycerol (n-C12:0) [cytosol]. 2-Acyl-sn-glycero-3-phosphoglycerol (n-C12:0) transporter via facilitated diffusion (periplasm), encoded by MCKOFHNF_03195.
- ATP(4-) [cytosol] + H2O [cytosol] + 1,2-ditetradec-7-enoyl-sn-glycerol 3-phosphate [cytosol] => ADP(3-) [cytosol] + hydron [cytosol] + 1,2-ditetradec-7-enoyl-sn-glycerol 3-phosphate [periplasm] + phosphate [cytosol]. Phosphatidate transport via ABC system (n-C14:1, periplasm), encoded by MCKOFHNF_01046.
- ATP(4-) [cytosol] + H2O [cytosol] + 1,2-dihexadec-9-enoyl-sn-glycerol 3-phosphate [cytosol] => ADP(3-) [cytosol] + hydron [cytosol] + 1,2-dihexadec-9-enoyl-sn-glycerol 3-phosphate [periplasm] + phosphate [cytosol]. Phosphatidate transport via ABC system (n-C16:1, periplasm), encoded by MCKOFHNF_01046.
- ATP(4-) [cytosol] + H2O [cytosol] + 1,2-dioctadecanoyl-sn-glycerol 3-phosphate [cytosol] => ADP(3-) [cytosol] + hydron [cytosol] + 1,2-dioctadecanoyl-sn-glycerol 3-phosphate [periplasm] + phosphate [cytosol]. Phosphatidate transport via ABC system (n-C18:0, periplasm), encoded by MCKOFHNF_01046.
- ATP(4-) [cytosol] + H2O [cytosol] + Phosphatidylethanolamine (didodecanoyl, n-C12:0) [cytosol] => ADP(3-) [cytosol] + hydron [cytosol] + Phosphatidylethanolamine (didodecanoyl, n-C12:0) [periplasm] + phosphate [cytosol]. Phosphatidylethanolamine transport via ABC system (n-C12:0, periplasm), encoded by MCKOFHNF_01046.
- Periplasmic protein disulfide isomerase I (reduced) [periplasm] + ubiquinone-8 [cytosol] => Periplasmic protein disulfide isomerase I (oxidized) [periplasm] + ubiquinol-8 [cytosol]. DsbA protein reoxidation reaction (aerobic), encoded by MCKOFHNF_01361 and MCKOFHNF_04320.
- Protein disulfide isomerase II (oxidized) [periplasm] + Fused thiol:disulfide interchange protein (reduced) [cytosol] => Protein disulfide isomerase II (reduced) [periplasm] + Fused thiol:disulfide interchange protein (oxidized) [cytosol]. Thiol:disulfide reductase (DsbC), encoded by MCKOFHNF_03264 and MCKOFHNF_04673.
- 2-Acyl-sn-glycero-3-phosphoethanolamine (n-C18:1) [periplasm] => 2-Acyl-sn-glycero-3-phosphoethanolamine (n-C18:1) [cytosol]. 2-Acyl-sn-glycero-3-phosphoethanolamine (n-C18:1) transporter via facilitated diffusion (periplasm), encoded by MCKOFHNF_03195.
- 2-tetradecanoyl-sn-glycerol 3-phosphate [periplasm] => 2-tetradecanoyl-sn-glycerol 3-phosphate [cytosol]. 2-Acyl-sn-glycero-3-phosphatidate (n-C14:0) transporter via facilitated diffusion (periplasm), encoded by MCKOFHNF_03195.
- 2-hexadecanoyl-sn-glycerol 3-phosphate [periplasm] => 2-hexadecanoyl-sn-glycerol 3-phosphate [cytosol]. 2-Acyl-sn-glycero-3-phosphatidate (n-C16:0) transporter via facilitated diffusion (periplasm), encoded by MCKOFHNF_03195.
- 2-octadecanoyl-sn-glycerol 3-phosphate [periplasm] => 2-octadecanoyl-sn-glycerol 3-phosphate [cytosol]. 2-Acyl-sn-glycero-3-phosphatidate (n-C18:0) transporter via facilitated diffusion (periplasm), encoded by MCKOFHNF_03195.
- 2-tetradec-7-enoyl-sn-glycerol 3-phosphate [periplasm] => 2-tetradec-7-enoyl-sn-glycerol 3-phosphate [cytosol]. 2-Acyl-sn-glycero-3-phosphatidate (n-C14:1) transporter via facilitated diffusion (periplasm), encoded by MCKOFHNF_03195.
- ATP(4-) [cytosol] + H2O [cytosol] + Phosphatidylethanolamine (dioctadec-11-enoyl, n-C18:1) [cytosol] => ADP(3-) [cytosol] + hydron [cytosol] + Phosphatidylethanolamine (dioctadec-11-enoyl, n-C18:1) [periplasm] + phosphate [cytosol]. Phosphatidylethanolamine transport via ABC system (n-C18:1, periplasm), encoded by MCKOFHNF_01046.
- Fused thiol:disulfide interchange protein (reduced) [cytosol] + Periplasmic disulfide isomerase/thiol-disulphide oxidase (oxidized) [periplasm] => Fused thiol:disulfide interchange protein (oxidized) [cytosol] + Periplasmic disulfide isomerase/thiol-disulphide oxidase (reduced) [periplasm]. Thiol:disulfide reductase (DsbG), encoded by MCKOFHNF_00738 and MCKOFHNF_04673.
- 4-Amino-4-deoxy-L-arabinose modified core oligosaccharide lipid A [periplasm] + ATP(4-) [cytosol] + H2O [cytosol] => 4-Amino-4-deoxy-L-arabinose modified core oligosaccharide lipid A [extracellular space] + ADP(3-) [cytosol] + hydron [cytosol] + phosphate [cytosol]. Arabinose modified core oligosaccharide lipid A transport via ABC system (periplasm to extracellular), encoded by MCKOFHNF_04805 and MCKOFHNF_04804 and MCKOFHNF_03660 and MCKOFHNF_03662 and MCKOFHNF_03661 and MCKOFHNF_00055 and MCKOFHNF_00774.
- ATP(4-) [cytosol] + (enterobacterial common antigen)x4 core oligosaccharide lipid A [periplasm] + H2O [cytosol] => ADP(3-) [cytosol] + (enterobacterial common antigen)x4 core oligosaccharide lipid A [extracellular space] + hydron [cytosol] + phosphate [cytosol]. Enterobacterial common antigen (x4) core oligosaccharide lipid A transport via ABC system (periplasm to extracellular), encoded by MCKOFHNF_04805 and MCKOFHNF_04804 and MCKOFHNF_03660 and MCKOFHNF_03662 and MCKOFHNF_03661 and MCKOFHNF_00055 and MCKOFHNF_00774.
- ATP(4-) [cytosol] + Core oligosaccharide lipid A diphosphate [periplasm] + H2O [cytosol] => ADP(3-) [cytosol] + Core oligosaccharide lipid A diphosphate [extracellular space] + hydron [cytosol] + phosphate [cytosol]. Core oligosaccharide lipid A diphosphate transport via ABC system (periplasm to extracellular), encoded by MCKOFHNF_04805 and MCKOFHNF_04804 and MCKOFHNF_03660 and MCKOFHNF_03662 and MCKOFHNF_03661 and MCKOFHNF_00055 and MCKOFHNF_00774.
- ATP(4-) [cytosol] + 2-3-dihydroxybenzoylserine trimer-Fe-III [periplasm] + H2O [cytosol] => ADP(3-) [cytosol] + 2-3-dihydroxybenzoylserine trimer-Fe-III [cytosol] + hydron [cytosol] + phosphate [cytosol]. 23dhbsz3 Fe III transport via ABC system periplasm, encoded by MCKOFHNF_00720 and MCKOFHNF_00721 and MCKOFHNF_00722 and MCKOFHNF_00725.
- FAD [cytosol] => FAD [periplasm]. FAD transporter, periplasm, encoded by MCKOFHNF_02273.
- Poly-?-1,6-N-acetyl-D-glucosamine [cytosol] => Poly-?-1,6-N-acetyl-D-glucosamine [periplasm]. Transport of poly-?-1,6-N-acetyl-D-glucosamine (poly-?-1,6-N-acetyl-D-glucosamine synthase), encoded by MCKOFHNF_01154 and MCKOFHNF_01155.
- FAD [periplasm] <=> FAD [extracellular space]. FAD transport, outer membrane, encoded by MCKOFHNF_00323 or MCKOFHNF_02538 or MCKOFHNF_01585 or MCKOFHNF_01061.
- 1-O-methyl-Beta-D-glucuronate [extracellular space] <=> 1-O-methyl-Beta-D-glucuronate [periplasm]. 1-O-methyl-Beta-D-glucuronate via diffusion (extracellular), encoded by MCKOFHNF_01585 or MCKOFHNF_00323 or MCKOFHNF_02538 or MCKOFHNF_01061.
- FMN [cytosol] => FMN [periplasm]. FMN transporter, periplasm, encoded by MCKOFHNF_02273.
- FMN [periplasm] <=> FMN [extracellular space]. FMN transport, outer membrane, encoded by MCKOFHNF_01061 or MCKOFHNF_00323 or MCKOFHNF_02538 or MCKOFHNF_01585.
- manganese(2+) [cytosol] => manganese(2+) [periplasm]. manganese transport in via permease (no H+), encoded by MCKOFHNF_01999.
- ATP(4-) [cytosol] + H2O [cytosol] + (O16 antigen)x4 core oligosaccharide lipid A [periplasm] => ADP(3-) [cytosol] + hydron [cytosol] + (O16 antigen)x4 core oligosaccharide lipid A [extracellular space] + phosphate [cytosol]. O16 antigen (x4) core oligosaccharide lipid A transport via ABC system (periplasm to extracellular), encoded by MCKOFHNF_04805 and MCKOFHNF_04804 and MCKOFHNF_03660 and MCKOFHNF_03662 and MCKOFHNF_03661 and MCKOFHNF_00055 and MCKOFHNF_00774.
- ATP(4-) [cytosol] + Phosphoethanolamine KDO(2)-lipid (A) [periplasm] + H2O [cytosol] => ADP(3-) [cytosol] + Phosphoethanolamine KDO(2)-lipid (A) [extracellular space] + hydron [cytosol] + phosphate [cytosol]. Phosphoethanolamine lipid A transport via ABC system (periplasm to extracellular), encoded by MCKOFHNF_04805 and MCKOFHNF_04804 and MCKOFHNF_03660 and MCKOFHNF_03662 and MCKOFHNF_03661 and MCKOFHNF_00055 and MCKOFHNF_00774.
- O16 antigen undecaprenyl diphosphate [cytosol] => O16 antigen undecaprenyl diphosphate [periplasm]. O16 antigen (flippase, cytoplasm to periplasm), encoded by GAP.
- 1' Phosphoethanolamin lipidIVa [periplasm] => Periplasmic lipid A binding protein [periplasm] + 1' Phosphoethanolamin lipidIVa [extracellular space]. Phosphoethanolamine lipid IVa transport via vector periplasm to extracellular, encoded by MCKOFHNF_01617.

Genes: MCKOFHNF_00323, MCKOFHNF_01061, MCKOFHNF_01585, MCKOFHNF_02538, MCKOFHNF_02721, MCKOFHNF_02720, MCKOFHNF_02722, MCKOFHNF_04383, MCKOFHNF_02723, MCKOFHNF_02527, MCKOFHNF_02524, MCKOFHNF_02526, MCKOFHNF_02528, MCKOFHNF_02525, MCKOFHNF_01672, MCKOFHNF_01673, MCKOFHNF_01671, MCKOFHNF_01670, MCKOFHNF_01462, MCKOFHNF_01465, MCKOFHNF_01464, MCKOFHNF_01463, MCKOFHNF_02704, MCKOFHNF_00149, MCKOFHNF_00150, MCKOFHNF_00148, MCKOFHNF_00721, MCKOFHNF_00725, MCKOFHNF_00722, MCKOFHNF_00720, MCKOFHNF_04734, MCKOFHNF_04732, MCKOFHNF_02714, MCKOFHNF_02715, MCKOFHNF_04733, MCKOFHNF_01231, MCKOFHNF_01487, MCKOFHNF_03460, MCKOFHNF_03461, MCKOFHNF_00715, MCKOFHNF_04513, MCKOFHNF_01046, MCKOFHNF_04610, MCKOFHNF_04611, MCKOFHNF_04612, MCKOFHNF_04613, MCKOFHNF_01480, MCKOFHNF_01482, MCKOFHNF_01479, MCKOFHNF_01567, MCKOFHNF_01481, MCKOFHNF_02501, MCKOFHNF_02504, MCKOFHNF_02502, MCKOFHNF_02503, MCKOFHNF_01478, MCKOFHNF_00525, MCKOFHNF_04510, MCKOFHNF_04508, MCKOFHNF_04509, MCKOFHNF_04512, MCKOFHNF_00197, MCKOFHNF_00198, MCKOFHNF_00196, MCKOFHNF_00147, MCKOFHNF_02716, MCKOFHNF_02727, MCKOFHNF_02572, MCKOFHNF_02571, MCKOFHNF_03195, MCKOFHNF_00934, MCKOFHNF_02478, MCKOFHNF_01199, MCKOFHNF_00087, MCKOFHNF_03669, MCKOFHNF_03836, MCKOFHNF_02841, MCKOFHNF_00146, MCKOFHNF_01361, MCKOFHNF_04320, MCKOFHNF_03264, MCKOFHNF_04673, MCKOFHNF_00738, MCKOFHNF_04805, MCKOFHNF_04804, MCKOFHNF_03660, MCKOFHNF_03662, MCKOFHNF_03661, MCKOFHNF_00055, MCKOFHNF_00774, MCKOFHNF_00554, MCKOFHNF_03494, MCKOFHNF_00553, MCKOFHNF_02759, MCKOFHNF_02273, MCKOFHNF_01154, MCKOFHNF_01155, MCKOFHNF_03622, MCKOFHNF_01798, MCKOFHNF_01999, GAP, MCKOFHNF_01617

Subsystem: Transport